A KEGG organism pathway
Organism: Betaproteobacteria bacterium UKL13-2 (Prokaryotes > Bacteria > Betaproteobacteria > unclassified Betaproteobacteria)
Projected from a reference pathway through KEGG orthologs, so not all of it need apply to this organism.

Reaction sequence 1
1. Pyruvate => (S)-2-Acetolactate. (S)-2-Acetolactate + CO2 <=> 2 Pyruvate (R00226, EC 2.2.1.6). Catalysed by acetolactate synthase I/II/III large subunit: AEM42_13090; acetolactate synthase I/III small subunit: AEM42_13085.
2. (S)-2-Acetolactate <=> 3-Hydroxy-3-methyl-2-oxobutanoic acid (R05071, EC 1.1.1.86). Catalysed by ketol-acid reductoisomerase: AEM42_13080.
3. 3-Hydroxy-3-methyl-2-oxobutanoic acid <=> (R)-2,3-Dihydroxy-3-methylbutanoate. (R)-2,3-Dihydroxy-3-methylbutanoate + NADP+ <=> 3-Hydroxy-3-methyl-2-oxobutanoic acid + NADPH + H+ (R04440, EC 1.1.1.86). Catalysed by ketol-acid reductoisomerase: AEM42_13080.
* Alternative to steps 2-3: (S)-2-Acetolactate => (R)-2,3-Dihydroxy-3-methylbutanoate. (R)-2,3-Dihydroxy-3-methylbutanoate + NADP+ <=> (S)-2-Acetolactate + NADPH + H+ (R04439, EC 1.1.1.86). Catalysed by ketol-acid reductoisomerase: AEM42_13080.
4. (R)-2,3-Dihydroxy-3-methylbutanoate => 3-Methyl-2-oxobutanoic acid. (R)-2,3-Dihydroxy-3-methylbutanoate <=> 3-Methyl-2-oxobutanoic acid + H2O (R04441, EC 4.2.1.9). Catalysed by dihydroxy-acid dehydratase: AEM42_14685.
5. 3-Methyl-2-oxobutanoic acid => L-Valine. L-Valine + 2-Oxoglutarate <=> 3-Methyl-2-oxobutanoic acid + L-Glutamate (R01214, EC 2.6.1.42). Catalysed by branched-chain amino acid aminotransferase: AEM42_11690.
6. New starting compound: 2-Oxobutanoate => (S)-2-Aceto-2-hydroxybutanoate. Pyruvate + 2-Oxobutanoate <=> (S)-2-Aceto-2-hydroxybutanoate + CO2 (R08648, EC 2.2.1.6). Catalysed by acetolactate synthase I/II/III large subunit: AEM42_13090; acetolactate synthase I/III small subunit: AEM42_13085.
7. (S)-2-Aceto-2-hydroxybutanoate <=> (R)-3-Hydroxy-3-methyl-2-oxopentanoate (R05069, EC 1.1.1.86). Catalysed by ketol-acid reductoisomerase: AEM42_13080.
8. (R)-3-Hydroxy-3-methyl-2-oxopentanoate <=> (R)-2,3-Dihydroxy-3-methylpentanoate. (R)-2,3-Dihydroxy-3-methylpentanoate + NADP+ <=> (R)-3-Hydroxy-3-methyl-2-oxopentanoate + NADPH + H+ (R05068, EC 1.1.1.86). Catalysed by ketol-acid reductoisomerase: AEM42_13080.
9. (R)-2,3-Dihydroxy-3-methylpentanoate => (S)-3-Methyl-2-oxopentanoic acid. (R)-2,3-Dihydroxy-3-methylpentanoate <=> (S)-3-Methyl-2-oxopentanoic acid + H2O (R05070, EC 4.2.1.9). Catalysed by dihydroxy-acid dehydratase: AEM42_14685.
10. (S)-3-Methyl-2-oxopentanoic acid => L-Isoleucine. L-Isoleucine + 2-Oxoglutarate <=> (S)-3-Methyl-2-oxopentanoic acid + L-Glutamate (R02199, EC 2.6.1.42). Catalysed by branched-chain amino acid aminotransferase: AEM42_11690.

Reaction sequence 2
1. 3-Methyl-2-oxobutanoic acid + Acetyl-CoA => alpha-Isopropylmalate. alpha-Isopropylmalate + CoA <=> Acetyl-CoA + 3-Methyl-2-oxobutanoic acid + H2O (R01213, EC 2.3.3.13). Catalysed by 2-isopropylmalate synthase: AEM42_13040.
2. alpha-Isopropylmalate <=> (2R,3S)-3-Isopropylmalate. alpha-Isopropylmalate <=> 2-Isopropylmaleate + H2O (R03968, EC 4.2.1.33). Catalysed by 3-isopropylmalate/(R)-2-methylmalate dehydratase large subunit: AEM42_06235, AEM42_06390; 3-isopropylmalate/(R)-2-methylmalate dehydratase small subunit: AEM42_06240, AEM42_06395. Then: (2R,3S)-3-Isopropylmalate <=> 2-Isopropylmaleate + H2O (R04001, EC 4.2.1.33). Catalysed by 3-isopropylmalate/(R)-2-methylmalate dehydratase large subunit: AEM42_06235, AEM42_06390; 3-isopropylmalate/(R)-2-methylmalate dehydratase small subunit: AEM42_06240, AEM42_06395.
3. (2R,3S)-3-Isopropylmalate => 4-Methyl-2-oxopentanoate. (2R,3S)-3-Isopropylmalate + NAD+ <=> (2S)-2-Isopropyl-3-oxosuccinate + NADH + H+ (R04426, EC 1.1.1.85). Catalysed by 3-isopropylmalate dehydrogenase: AEM42_06245. Then: 4-Methyl-2-oxopentanoate + CO2 <=> (2S)-2-Isopropyl-3-oxosuccinate (R01652). Non-enzymatic.

Reaction sequence 3 (genes listed for only part of it)
1. Pyruvate => (R)-2-Methylmalate. Reaction R07399. No gene is listed for this step.
2. (R)-2-Methylmalate => 2-Methylmaleate. (R)-2-Methylmalate <=> 2-Methylmaleate + H2O (R03896, EC 4.2.1.35). Catalysed by 3-isopropylmalate/(R)-2-methylmalate dehydratase large subunit: AEM42_06235, AEM42_06390; 3-isopropylmalate/(R)-2-methylmalate dehydratase small subunit: AEM42_06240, AEM42_06395.
3. 2-Methylmaleate => D-erythro-3-Methylmalate. 2-Methylmaleate + H2O <=> D-erythro-3-Methylmalate (R03898, EC 4.2.1.35). Catalysed by 3-isopropylmalate/(R)-2-methylmalate dehydratase large subunit: AEM42_06235, AEM42_06390; 3-isopropylmalate/(R)-2-methylmalate dehydratase small subunit: AEM42_06240, AEM42_06395.
4. D-erythro-3-Methylmalate => 2-Oxobutanoate. 2-Oxobutanoate + CO2 + NADH + H+ <=> D-erythro-3-Methylmalate + NAD+ (R00994, EC 1.1.1.85). Catalysed by 3-isopropylmalate dehydrogenase: AEM42_06245.

Further reactions
* L-Threonine => 2-Oxobutanoate. L-Threonine <=> 2-Oxobutanoate + Ammonia (R00996, EC 4.3.1.19). Catalysed by threonine dehydratase: AEM42_01185, AEM42_05435, AEM42_11070.
* L-Leucine <=> 4-Methyl-2-oxopentanoate. L-Leucine + 2-Oxoglutarate <=> 4-Methyl-2-oxopentanoate + L-Glutamate (R01090, EC 2.6.1.42). Catalysed by branched-chain amino acid aminotransferase: AEM42_11690.

Name of this pathway: Valine, leucine and isoleucine biosynthesis - Betaproteobacteria bacterium UKL13-2
KEGG pathway beb00290
Class: Metabolism > Amino acid metabolism

Modules complete in this genome
* Valine/isoleucine biosynthesis, pyruvate => valine / 2-oxobutanoate => isoleucine (M00019)
* Isoleucine biosynthesis, threonine => 2-oxobutanoate => isoleucine (M00570)
* Leucine biosynthesis, 2-oxoisovalerate => 2-oxoisocaproate (M00432)
